1538463.5 (emmamglass/ProbioticsAndWomensHealth): Polycyclic aromatic hydrocarbon degradation
Organism: Nocardia donostiensis
4 reactions and 1 gene.
The model file names no subsystems; reactions are grouped by the subsystem or pathway that their identifiers have in BiGG, VMH, KEGG or MetaCyc, so a group may be only a fragment of its pathway.
The model names genes by KEGG entries, such as bana:BARAN1_0305. These are probably homologs, not this organism's own genes.

- Anthracene + NADH + O2 + H+ => cis-1,2-Anthracenediol + NAD in the cytosol. anthracene,NADH:oxygen oxidoreductase (1,2-hydroxylating) (EC 1.14.12.12), encoded by bana:BARAN1_0305.
- Benzpyrene + NADH + O2 + H+ => Benzo[a]pyrene-cis-9,10-dihydrodiol + NAD in the cytosol. R09159 (EC 1.14.12.12), encoded by bana:BARAN1_0305.
- Fluorene + NADH + O2 + H+ => (+)-(1R,2S)-cis-3,4-Dihydroxy-3,4-dihyd + NAD in the cytosol. rxn11655 (EC 1.14.12.12), encoded by bana:BARAN1_0305.
- NADH + O2 + H+ + Fluorene => 9-Fluorenol + H2O + NAD in the cytosol. Fluorene,Nadh:Oxygen Oxidoreductase (EC 1.14.-.-, 1.14.12.-, 1.14.12.12), encoded by bana:BARAN1_0305.